Path2Models BMID000000140375: genome-scale metabolic model of Ehrlichia ruminantium (strain Gardel)
Generated automatically from KEGG and MetaCyc with the SuBliMinaL Toolbox for the Path2Models project (PMID 24180668). The file also holds 516 placeholder transport steps without genes, one for each metabolite, which are not listed.

The model has 428 reactions, 975 metabolites and 222 genes. Metabolites by compartment: intracellular 472, extracellular 470, biomass 33.
The model assigns no subsystems; reactions are grouped by the KEGG pathway of their KEGG reaction, so a group may be only a fragment of its pathway. Arrows are two-way because the pipeline did not curate directions.

Subsystems (reactions, genes):
- Purine metabolism: 50, 34
- Fatty acid biosynthesis: 41, 7
- Pyrimidine metabolism: 38, 32
- Arginine and proline metabolism: 26, 12
- Citrate cycle (TCA cycle): 22, 18
- Aminoacyl-tRNA biosynthesis: 22, 25
- Carbon fixation in photosynthetic organisms: 18, 12
- Ubiquinone and other terpenoid-quinone biosynthesis: 17, 7
- Alanine, aspartate and glutamate metabolism: 17, 13
- Glycolysis / Gluconeogenesis: 16, 15
- Carbon fixation pathways in prokaryotes: 16, 24
- Biotin metabolism: 16, 10
- Pyruvate metabolism: 14, 16
- One carbon pool by folate: 12, 6
- Porphyrin and chlorophyll metabolism: 12, 11
- Terpenoid backbone biosynthesis: 12, 8
- Lysine biosynthesis: 11, 10
- Folate biosynthesis: 11, 6
- Methane metabolism: 10, 11
- Pentose phosphate pathway: 10, 7
- Reactions with no subsystem: 10, 15
- Glycerophospholipid metabolism: 10, 9
- Nicotinate and nicotinamide metabolism: 10, 6
- Pantothenate and CoA biosynthesis: 10, 6
- Glycine, serine and threonine metabolism: 9, 8
- Glyoxylate and dicarboxylate metabolism: 9, 9
- Thiamine metabolism: 9, 7
- Riboflavin metabolism: 9, 6
- Phenylalanine, tyrosine and tryptophan biosynthesis: 8, 2
- Cysteine and methionine metabolism: 7, 4
- Fructose and mannose metabolism: 6, 3
- Glutathione metabolism: 6, 5
- Vitamin B6 metabolism: 6, 2
- Valine, leucine and isoleucine degradation: 5, 9
- Biosynthesis of unsaturated fatty acids: 5, 5
- Nitrogen metabolism: 5, 4
- Tyrosine metabolism: 5, 3
- Inositol phosphate metabolism: 4, 2
- Propanoate metabolism: 4, 5
- Phenylalanine metabolism: 4, 1
- Lipoic acid metabolism: 4, 2
- D-Glutamine and D-glutamate metabolism: 3, 4
- Selenocompound metabolism: 3, 3
- Polycyclic aromatic hydrocarbon degradation: 3, 1
- Butanoate metabolism: 3, 9
- Lysine degradation: 2, 2
- Isoquinoline alkaloid biosynthesis: 2, 1
- Tropane, piperidine and pyridine alkaloid biosynthesis: 2, 1
- Glycerolipid metabolism: 2, 3
- Pentose and glucuronate interconversions: 1, 1
- Taurine and hypotaurine metabolism: 1, 2
- Cyanoamino acid metabolism: 1, 1
- Novobiocin biosynthesis: 1, 1
- Streptomycin biosynthesis: 1, 1
- beta-Alanine metabolism: 1, 1
- Zeatin biosynthesis: 1, 1
- Biosynthesis of ansamycins: 1, 1
- Benzoate degradation: 1, 1
- Ethylbenzene degradation: 1, 1
- Aminobenzoate degradation: 1, 1

Biomass reaction BIOMASS_REACTION: glycine + L-tyrosine zwitterion + L-aspartate(1-) + L-lysinium(1+) + L-threonine zwitterion + L-isoleucine zwitterion + L-leucine zwitterion + L-valine zwitterion + L-argininium(1+) + L-asparagine zwitterion + glutamate(1-) + L-glutamine zwitterion + L-proline + L-histidine zwitterion + L-alanine zwitterion + L-serine + L-cysteine zwitterion + L-methionine zwitterion + L-phenylalanine + L-tryptophan zwitterion + AMP + GMP(3-) + CMP + UMP(2-) + dAMP + dGMP(2-) + dCMP(2-) + dTMP + glycogen + ATP => ADP + phosphate + biomass